Barnesiella_intestinihominis_YIT_11860_SEED_model (LuisSoares/MMinte): Drug metabolism - other enzymes
Organism: Barnesiella intestinihominis YIT 11860
3 reactions and 5 genes.
The model file names no subsystems; reactions are grouped by the subsystem or pathway that their identifiers have in BiGG, VMH, KEGG or MetaCyc, so a group may be only a fragment of its pathway.

1. 5,6-dihydro-5-fluorouracil amidohydrolase, EC 3.5.2.2
   H2O + 5-Fluorodihydrouracil <-> H+ + 2-Fluoro-3-ureidopropionic acid  (cytosol_0)
   Genes: fig|742726.3.peg.1136

2. 5 fluorouridine monophosphate diphosphate phospho alpha D ribosyl transferase, EC 2.4.2.10
   PRPP + 5-FU <-> PPi + 5-Fluorouridine monophosphate  (cytosol_0)
   Genes: RefSeq.742726.3.ADLE01000011.CDS.274689.276092.fwd or fig|742726.3.peg.1685 or fig|742726.3.peg.1869

3. 5'-deoxy-5-fluorocytidine aminohydrolase, EC 3.5.4.5
   H2O + H+ + 5'-Deoxy-5-fluorocytidine <-> NH3 + Doxifluridine  (cytosol_0)
   Genes: fig|742726.3.peg.1351

Genes: fig|742726.3.peg.1136, RefSeq.742726.3.ADLE01000011.CDS.274689.276092.fwd, fig|742726.3.peg.1685, fig|742726.3.peg.1869, fig|742726.3.peg.1351